Pathway: Lysine biosynthesis - Bordetella pertussis CS
KEGG pathway bpc00300
Organism: Bordetella pertussis CS (Prokaryotes > Bacteria > Betaproteobacteria > Bordetella)
Derived from the reference map by orthology, which does not show that the pathway is active here.
Class: Metabolism > Amino acid metabolism

Lysine biosynthesis, succinyl-DAP pathway, aspartate => lysine (module M00016, complete in this genome):
Step 1: L-Aspartate => 4-Phospho-L-aspartate. ATP + L-Aspartate <=> ADP + 4-Phospho-L-aspartate (R00480, EC 2.7.2.4). Catalysed by aspartate kinase: ask (BPTD_1885).
Step 2: 4-Phospho-L-aspartate => L-Aspartate 4-semialdehyde. L-Aspartate 4-semialdehyde + Orthophosphate + NADP+ <=> 4-Phospho-L-aspartate + NADPH + H+ (R02291, EC 1.2.1.11). Catalysed by aspartate-semialdehyde dehydrogenase: asd (BPTD_1467).
Step 3: L-Aspartate 4-semialdehyde => (2S,4S)-4-Hydroxy-2,3,4,5-tetrahydrodipicolinate. L-Aspartate 4-semialdehyde + Pyruvate <=> (2S,4S)-4-Hydroxy-2,3,4,5-tetrahydrodipicolinate + H2O (R10147, EC 4.3.3.7). Catalysed by 4-hydroxy-tetrahydrodipicolinate synthase: BPTD_0651, dapA (BPTD_1552), BPTD_2612, BPTD_3632.
Step 4: (2S,4S)-4-Hydroxy-2,3,4,5-tetrahydrodipicolinate => 2,3,4,5-Tetrahydrodipicolinate. 2,3,4,5-Tetrahydrodipicolinate + NAD+ + H2O <=> (2S,4S)-4-Hydroxy-2,3,4,5-tetrahydrodipicolinate + NADH + H+ (R04198, EC 1.17.1.8). Catalysed by 4-hydroxy-tetrahydrodipicolinate reductase: dapB (BPTD_2466). Alternatively: 2,3,4,5-Tetrahydrodipicolinate + NADP+ + H2O <=> (2S,4S)-4-Hydroxy-2,3,4,5-tetrahydrodipicolinate + NADPH + H+ (R04199, EC 1.17.1.8). Catalysed by 4-hydroxy-tetrahydrodipicolinate reductase: dapB.
Step 5: 2,3,4,5-Tetrahydrodipicolinate => N-Succinyl-2-L-amino-6-oxoheptanedioate. Succinyl-CoA + 2,3,4,5-Tetrahydrodipicolinate + H2O <=> CoA + N-Succinyl-2-L-amino-6-oxoheptanedioate (R04365, EC 2.3.1.117). Catalysed by 2,3,4,5-tetrahydropyridine-2,6-dicarboxylate N-succinyltransferase: dapD (BPTD_1742).
Step 6: N-Succinyl-2-L-amino-6-oxoheptanedioate <=> N-Succinyl-LL-2,6-diaminoheptanedioate. N-Succinyl-LL-2,6-diaminoheptanedioate + 2-Oxoglutarate <=> N-Succinyl-2-L-amino-6-oxoheptanedioate + L-Glutamate (R04475, EC 2.6.1.17). Catalysed by acetylornithine/N-succinyldiaminopimelate aminotransferase: argD (BPTD_0482), argD (BPTD_3486).
Step 7: N-Succinyl-LL-2,6-diaminoheptanedioate => LL-2,6-Diaminoheptanedioate. N-Succinyl-LL-2,6-diaminoheptanedioate + H2O <=> Succinate + LL-2,6-Diaminoheptanedioate (R02734, EC 3.5.1.18). Catalysed by succinyl-diaminopimelate desuccinylase: dapE (BPTD_1741).
Step 8: LL-2,6-Diaminoheptanedioate <=> meso-2,6-Diaminoheptanedioate (R02735, EC 5.1.1.7). Catalysed by diaminopimelate epimerase: dapF (BPTD_3038).
Step 9: meso-2,6-Diaminoheptanedioate => L-Lysine. meso-2,6-Diaminoheptanedioate <=> L-Lysine + CO2 (R00451, EC 4.1.1.20). Catalysed by diaminopimelate decarboxylase: lysA (BPTD_3598).

Further reactions:
2-Oxoadipate <=> L-2-Aminoadipate. L-2-Aminoadipate + 2-Oxoglutarate <=> 2-Oxoadipate + L-Glutamate (R01939, EC 2.6.1.39). Catalysed by 2-aminoadipate transaminase: BPTD_0568, BPTD_3630.
meso-2,6-Diaminoheptanedioate => UDP-N-acetylmuramoyl-L-alanyl-gamma-D-glutamyl-meso-2,6-diaminopimelate. ATP + UDP-N-acetylmuramoyl-L-alanyl-D-glutamate + meso-2,6-Diaminoheptanedioate <=> ADP + Orthophosphate + UDP-N-acetylmuramoyl-L-alanyl-gamma-D-glutamyl-meso-2,6-diaminopimelate (R02788, EC 6.3.2.13). Catalysed by MurE/MurF fusion protein: murE (BPTD_2994).
UDP-N-acetylmuramoyl-L-alanyl-gamma-D-glutamyl-meso-2,6-diaminopimelate => UDP-N-acetylmuramoyl-L-alanyl-D-glutamyl-6-carboxy-L-lysyl-D-alanyl-D-alanine. ATP + UDP-N-acetylmuramoyl-L-alanyl-gamma-D-glutamyl-meso-2,6-diaminopimelate + D-Alanyl-D-alanine <=> ADP + Orthophosphate + UDP-N-acetylmuramoyl-L-alanyl-D-glutamyl-6-carboxy-L-lysyl-D-alanyl-D-alanine (R04617, EC 6.3.2.10). Catalysed by MurE/MurF fusion protein: murE.
L-Homoserine <=> L-Aspartate 4-semialdehyde. L-Homoserine + NAD+ <=> L-Aspartate 4-semialdehyde + NADH + H+ (R01773, EC 1.1.1.3). Catalysed by homoserine dehydrogenase: BPTD_2737.
L-Homoserine <=> L-Aspartate 4-semialdehyde. L-Homoserine + NADP+ <=> L-Aspartate 4-semialdehyde + NADPH + H+ (R01775, EC 1.1.1.3). Catalysed by homoserine dehydrogenase: BPTD_2737.

Compounds on the reference map, across all species:
Acetyl-CoA; 2-Oxoglutarate; L-Lysine; L-Aspartate; L-Homoserine; 2-Oxoadipate; L-Aspartate 4-semialdehyde; N6-(L-1,3-Dicarboxypropyl)-L-lysine; LL-2,6-Diaminoheptanedioate; meso-2,6-Diaminoheptanedioate; L-2-Aminoadipate; (R)-2-Hydroxybutane-1,2,4-tricarboxylate; 4-Phospho-L-aspartate; L-2-Amino-6-oxoheptanedioate; 2,3,4,5-Tetrahydrodipicolinate; (Z)-But-1-ene-1,2,4-tricarboxylate; L-2-Aminoadipate 6-semialdehyde; N6-Acetyl-LL-2,6-diaminoheptanedioate; N-Succinyl-LL-2,6-diaminoheptanedioate; N-Succinyl-2-L-amino-6-oxoheptanedioate; UDP-N-acetylmuramoyl-L-alanyl-gamma-D-glutamyl-meso-2,6-diaminopimelate; UDP-N-acetylmuramoyl-L-alanyl-D-glutamyl-6-carboxy-L-lysyl-D-alanyl-D-alanine; alpha-Aminoadipoyl-S-acyl enzyme; N-Acetyl-L-2-amino-6-oxopimelate; L-2-Aminoadipate adenylate; Homoisocitrate; L-Pyrrolysine; LysW-gamma-L-alpha-aminoadipate; LysW-gamma-L-alpha-aminoadipyl 6-phosphate; LysW-gamma-L-alpha-aminoadipate 6-semialdehyde; LysW-gamma-L-lysine; (2S,4S)-4-Hydroxy-2,3,4,5-tetrahydrodipicolinate; (2R,3R)-3-Methylornithine; (2R,3R)-3-Methylornithinyl-N6-lysine; (2R,3R)-3-Methylglutamyl-5-semialdehyde-N6-lysine

Modules complete in this genome:
Lysine biosynthesis, succinyl-DAP pathway, aspartate => lysine (M00016)

Related pathways:
Glycolysis / Gluconeogenesis; Citrate cycle (TCA cycle); Alanine, aspartate and glutamate metabolism; Glycine, serine and threonine metabolism; Lysine degradation; Peptidoglycan biosynthesis; Pyruvate metabolism
